# Glycolysis / Gluconeogenesis - Mycobacterium intracellulare subsp. chimaera
KEGG pathway mchi00010
Organism: Mycobacterium intracellulare subsp. chimaera (Prokaryotes > Bacteria > Actinomycetota > Mycobacterium)
Projected from a reference pathway through KEGG orthologs, so not all of it need apply to this organism.
Class: Metabolism > Carbohydrate metabolism

Glycolysis is the process of converting glucose into pyruvate and generating small amounts of ATP (energy) and NADH (reducing power). It is a central pathway that produces important precursor metabolites: six-carbon compounds of glucose-6P and fructose-6P and three-carbon compounds of glycerone-P, glyceraldehyde-3P, glycerate-3P, phosphoenolpyruvate, and pyruvate. Acetyl-CoA, another important precursor metabolite, is produced by oxidative decarboxylation of pyruvate. When the enzyme genes of this pathway are examined in completely sequenced genomes, the reaction steps of three-carbon compounds from glycerone-P to pyruvate form a conserved core module, which is found in almost all organisms and which sometimes contains operon structures in bacterial genomes. Gluconeogenesis is a synthesis pathway of glucose from noncarbohydrate precursors. It is essentially a reversal of glycolysis with minor variations of alternative paths.

## Glycolysis (Embden-Meyerhof pathway), glucose => pyruvate (module M00001, complete in this genome)
1) alpha-D-Glucose => alpha-D-Glucose 6-phosphate. ATP + alpha-D-Glucose <=> ADP + alpha-D-Glucose 6-phosphate (R01786, EC 2.7.1.2). Catalysed by glucokinase: AN480_22930. Alternatively: Polyphosphate + alpha-D-Glucose <=> Polyphosphate + alpha-D-Glucose 6-phosphate (R02189, EC 2.7.1.63). Catalysed by polyphosphate glucokinase: AN480_18155.
2) alpha-D-Glucose 6-phosphate <=> D-Fructose 6-phosphate (R13199, EC 5.3.1.9). Catalysed by glucose-6-phosphate isomerase: AN480_05855.
3) D-Fructose 6-phosphate => D-Fructose 1,6-bisphosphate. ATP + D-Fructose 6-phosphate <=> ADP + D-Fructose 1,6-bisphosphate (R00756, EC 2.7.1.11). Catalysed by ATP-dependent phosphofructokinase / diphosphate-dependent phosphofructokinase: AN480_19430.
4) D-Fructose 1,6-bisphosphate <=> Glycerone phosphate + D-Glyceraldehyde 3-phosphate (R01068, EC 4.1.2.13). Catalysed by fructose-bisphosphate aldolase, class I: AN480_28705, AN480_28570, AN480_26520; fructose-bisphosphate aldolase, class II: AN480_24425.
5) Glycerone phosphate <=> D-Glyceraldehyde 3-phosphate. D-Glyceraldehyde 3-phosphate <=> Glycerone phosphate (R01015, EC 5.3.1.1). Catalysed by triosephosphate isomerase (TIM): AN480_16760.
6) D-Glyceraldehyde 3-phosphate <=> 3-Phospho-D-glyceroyl phosphate. D-Glyceraldehyde 3-phosphate + Orthophosphate + NAD+ <=> 3-Phospho-D-glyceroyl phosphate + NADH + H+ (R01061, EC 1.2.1.12). Catalysed by glyceraldehyde 3-phosphate dehydrogenase (phosphorylating): AN480_16770, AN480_28700.
7) 3-Phospho-D-glyceroyl phosphate <=> 3-Phospho-D-glycerate. ATP + 3-Phospho-D-glycerate <=> ADP + 3-Phospho-D-glyceroyl phosphate (R01512, EC 2.7.2.3). Catalysed by phosphoglycerate kinase: AN480_16765, AN480_28695.
8) 3-Phospho-D-glycerate <=> 2-Phospho-D-glycerate. 2-Phospho-D-glycerate <=> 3-Phospho-D-glycerate (R01518, EC 5.4.2.11). Catalysed by 2,3-bisphosphoglycerate-dependent phosphoglycerate mutase: AN480_23770.
9) 2-Phospho-D-glycerate <=> Phosphoenolpyruvate. 2-Phospho-D-glycerate <=> Phosphoenolpyruvate + H2O (R00658, EC 4.2.1.11). Catalysed by enolase 1/2/3: AN480_06410.
10) Phosphoenolpyruvate => Pyruvate. ATP + Pyruvate <=> ADP + Phosphoenolpyruvate (R00200, EC 2.7.1.40). Catalysed by pyruvate kinase: AN480_15690.

## Gluconeogenesis, oxaloacetate => fructose-6P (module M00003, complete in this genome)
1) Oxaloacetate => Phosphoenolpyruvate. GTP + Oxaloacetate <=> GDP + Phosphoenolpyruvate + CO2 (R00431, EC 4.1.1.32). Catalysed by phosphoenolpyruvate carboxykinase (GTP): AN480_25395. Alternatively: ITP + Oxaloacetate <=> IDP + Phosphoenolpyruvate + CO2 (R00726, EC 4.1.1.32). Catalysed by phosphoenolpyruvate carboxykinase (GTP): AN480_25395.
2) Phosphoenolpyruvate <=> 2-Phospho-D-glycerate. Reaction R00658 (AN480_06410), as in step 9 of module M00001.
3) 2-Phospho-D-glycerate <=> 3-Phospho-D-glycerate. Reaction R01518 (AN480_23770), as in step 8 of module M00001.
4) 3-Phospho-D-glycerate <=> 3-Phospho-D-glyceroyl phosphate. Reaction R01512 (AN480_16765, AN480_28695), as in step 7 of module M00001.
5) 3-Phospho-D-glyceroyl phosphate <=> D-Glyceraldehyde 3-phosphate. Reaction R01061 (AN480_16770, AN480_28700), as in step 6 of module M00001.
6) D-Glyceraldehyde 3-phosphate <=> Glycerone phosphate. Reaction R01015 (AN480_16760), as in step 5 of module M00001.
7) Glycerone phosphate + D-Glyceraldehyde 3-phosphate <=> D-Fructose 1,6-bisphosphate. Reaction R01068 (AN480_28705, AN480_28570, AN480_26520, AN480_24425), as in step 4 of module M00001.
8) D-Fructose 1,6-bisphosphate => D-Fructose 6-phosphate. D-Fructose 1,6-bisphosphate + H2O <=> D-Fructose 6-phosphate + Orthophosphate (R00762, EC 3.1.3.11). Catalysed by fructose-1,6-bisphosphatase I / sedoheptulose-1,7-bisphosphatase: AN480_28715; fructose-1,6-bisphosphatase II: AN480_06720.

## Further reactions
  Pyruvate <=> Acetyl-CoA. 2 Reduced ferredoxin + Acetyl-CoA + CO2 + 2 H+ <=> 2 Oxidized ferredoxin + Pyruvate + CoA (R01196, EC 1.2.7.11). Catalysed by 2-oxoglutarate/2-oxoacid ferredoxin oxidoreductase subunit alpha: AN480_08760; 2-oxoglutarate/2-oxoacid ferredoxin oxidoreductase subunit beta: AN480_08765.
  Pyruvate + Thiamin diphosphate => 2-(alpha-Hydroxyethyl)thiamine diphosphate. Pyruvate + Thiamin diphosphate <=> 2-(alpha-Hydroxyethyl)thiamine diphosphate + CO2 (R00014, EC 1.2.4.1). Catalysed by pyruvate dehydrogenase E1 component: AN480_11295.
  2-(alpha-Hydroxyethyl)thiamine diphosphate + Enzyme N6-(lipoyl)lysine <=> [Dihydrolipoyllysine-residue acetyltransferase] S-acetyldihydrolipoyllysine + Thiamin diphosphate (R03270, EC 1.2.4.1). Catalysed by pyruvate dehydrogenase E1 component: AN480_11295.
  Enzyme N6-(dihydrolipoyl)lysine <=> Enzyme N6-(lipoyl)lysine. Enzyme N6-(dihydrolipoyl)lysine + NAD+ <=> Enzyme N6-(lipoyl)lysine + NADH + H+ (R07618, EC 1.8.1.4). Catalysed by dihydrolipoyl dehydrogenase: AN480_23895.
  alpha-D-Glucose <=> beta-D-Glucose (R01602, EC 5.1.3.3). Catalysed by aldose 1-epimerase: AN480_24495.
  beta-D-Glucose => beta-D-Glucose 6-phosphate. ATP + beta-D-Glucose <=> ADP + beta-D-Glucose 6-phosphate (R01600, EC 2.7.1.2). Catalysed by glucokinase: AN480_22930.
  beta-D-Glucose => beta-D-Glucose 6-phosphate. Polyphosphate + beta-D-Glucose <=> Polyphosphate + beta-D-Glucose 6-phosphate (R02187, EC 2.7.1.63). Catalysed by polyphosphate glucokinase: AN480_18155.
  alpha-D-Glucose 6-phosphate <=> beta-D-Glucose 6-phosphate (R02739, EC 5.3.1.9). Catalysed by glucose-6-phosphate isomerase: AN480_05855.
  alpha-D-Glucose 6-phosphate <=> beta-D-Fructose 6-phosphate (R02740, EC 5.3.1.9). Catalysed by glucose-6-phosphate isomerase: AN480_05855.
  D-Fructose 6-phosphate <=> D-Fructose 1,6-bisphosphate. Diphosphate + D-Fructose 6-phosphate <=> Orthophosphate + D-Fructose 1,6-bisphosphate (R00764, EC 2.7.1.90). Catalysed by ATP-dependent phosphofructokinase / diphosphate-dependent phosphofructokinase: AN480_19430.
  Pyruvate <=> Phosphoenolpyruvate. ATP + Pyruvate + Orthophosphate <=> AMP + Phosphoenolpyruvate + Diphosphate (R00206, EC 2.7.9.1). Catalysed by pyruvate, orthophosphate dikinase: AN480_06885.
  Acetate => Acetyl-CoA. ATP + Acetate + CoA <=> AMP + Diphosphate + Acetyl-CoA (R00235, EC 6.2.1.1). Catalysed by acetyl-CoA synthetase: AN480_02055.
  Acetaldehyde <=> Acetate. Acetaldehyde + NAD+ + H2O <=> Acetate + NADH + H+ (R00710, EC 1.2.1.3). Catalysed by aldehyde dehydrogenase (NAD+): AN480_03015, AN480_05160, AN480_09620, AN480_26115, AN480_25810, AN480_25295, AN480_05245, AN480_09790, AN480_23300, AN480_14990, AN480_06985, AN480_07280, AN480_20955, AN480_08410, AN480_17955, AN480_10725.
  Acetaldehyde <=> Acetate. Acetaldehyde + NADP+ + H2O <=> Acetate + NADPH + H+ (R00711, EC 1.2.1.-). Catalysed by aldehyde dehydrogenase: AN480_23915.
  Ethanol <=> Acetaldehyde. Ethanol + NADP+ <=> Acetaldehyde + NADPH + H+ (R00746, EC 1.1.1.2). Catalysed by alcohol dehydrogenase (NADP+): AN480_19740.
  Ethanol <=> Acetaldehyde. Ethanol + NAD+ <=> Acetaldehyde + NADH + H+ (R00754, EC 1.1.1.1). Catalysed by alcohol dehydrogenase: AN480_04220; S-(hydroxymethyl)glutathione dehydrogenase / alcohol dehydrogenase: AN480_02985, AN480_10860, AN480_23350; alcohol dehydrogenase, propanol-preferring: AN480_14130.
  D-Glucose 1-phosphate <=> alpha-D-Glucose 6-phosphate (R00959, EC 5.4.2.2). Catalysed by phosphoglucomutase: AN480_20065.

## Compounds on the reference map, across all species
Pyruvate; Acetyl-CoA; D-Glucose; Acetate; Oxaloacetate; Thiamin diphosphate; Phosphoenolpyruvate; Acetaldehyde; D-Fructose 6-phosphate; D-Glucose 1-phosphate; Glycerone phosphate; D-Glyceraldehyde 3-phosphate; (S)-Lactate; 3-Phospho-D-glycerate; beta-D-Glucose; 3-Phospho-D-glyceroyl phosphate; alpha-D-Glucose; D-Fructose 1,6-bisphosphate; Ethanol; 2-Phospho-D-glycerate; alpha-D-Glucose 6-phosphate; 2,3-Bisphospho-D-glycerate; beta-D-Glucose 6-phosphate; Salicin; 2-(alpha-Hydroxyethyl)thiamine diphosphate; Arbutin; Arbutin 6-phosphate; Salicin 6-phosphate; Enzyme N6-(lipoyl)lysine; Enzyme N6-(dihydrolipoyl)lysine; [Dihydrolipoyllysine-residue acetyltransferase] S-acetyldihydrolipoyllysine

## Modules complete in this genome
  Glycolysis, core module involving three-carbon compounds (M00002)
  Gluconeogenesis, oxaloacetate => fructose-6P (M00003)
  Glycolysis (Embden-Meyerhof pathway), glucose => pyruvate (M00001)

## Related pathways
  Citrate cycle (TCA cycle); Pentose phosphate pathway; Starch and sucrose metabolism; Pyruvate metabolism; Propanoate metabolism; Carbon fixation by Calvin cycle
